# Pantothenate and CoA biosynthesis - Legionella pneumophila subsp. pneumophila Thunder Bay
KEGG pathway lpm00770
Organism: Legionella pneumophila subsp. pneumophila Thunder Bay (Prokaryotes > Bacteria > other Gammaproteobacteria > Legionella)
The steps and any description are KEGG's general ones. This genome's genes are matched to them by orthology.
Class: Metabolism > Metabolism of cofactors and vitamins

Coenzyme A biosynthesis, pantothenate => CoA (module M00120, complete in this genome):
1) Pantothenate => D-4'-Phosphopantothenate. ATP + Pantothenate <=> ADP + D-4'-Phosphopantothenate (R03018, EC 2.7.1.33). Catalysed by type III pantothenate kinase: baf (LP6_0901).
2) D-4'-Phosphopantothenate => (R)-4'-Phosphopantothenoyl-L-cysteine. CTP + D-4'-Phosphopantothenate + L-Cysteine <=> CMP + Diphosphate + (R)-4'-Phosphopantothenoyl-L-cysteine (R04231, EC 6.3.2.5). Catalysed by phosphopantothenoylcysteine decarboxylase / phosphopantothenate---cysteine ligase: LP6_2518.
3) (R)-4'-Phosphopantothenoyl-L-cysteine => Pantetheine 4'-phosphate. (R)-4'-Phosphopantothenoyl-L-cysteine <=> Pantetheine 4'-phosphate + CO2 (R03269, EC 4.1.1.36). Catalysed by phosphopantothenoylcysteine decarboxylase / phosphopantothenate---cysteine ligase: LP6_2518.
4) Pantetheine 4'-phosphate <=> Dephospho-CoA. ATP + Pantetheine 4'-phosphate <=> Diphosphate + Dephospho-CoA (R03035, EC 2.7.7.3). Catalysed by pantetheine-phosphate adenylyltransferase: coaD (LP6_0538).
5) Dephospho-CoA => CoA. ATP + Dephospho-CoA <=> ADP + CoA (R00130, EC 2.7.1.24). Catalysed by dephospho-CoA kinase: coaE (LP6_1448).

Pantothenate biosynthesis, valine/L-aspartate => pantothenate (module M00119, partly present):
1) L-Valine <=> 3-Methyl-2-oxobutanoic acid. Reaction R01214. No gene is listed for this step.
2) 3-Methyl-2-oxobutanoic acid => 2-Dehydropantoate. 5,10-Methylenetetrahydrofolate + 3-Methyl-2-oxobutanoic acid + H2O <=> Tetrahydrofolate + 2-Dehydropantoate (R01226, EC 2.1.2.11). Catalysed by 3-methyl-2-oxobutanoate hydroxymethyltransferase: panB (LP6_2693).
3) 2-Dehydropantoate <=> (R)-Pantoate. Reaction R02472. No gene is listed for this step.
4) New starting compound: L-Aspartate => beta-Alanine. L-Aspartate <=> beta-Alanine + CO2 (R00489, EC 4.1.1.11). Catalysed by aspartate 1-decarboxylase: panD (LP6_2964).
5) (R)-Pantoate + beta-Alanine => Pantothenate. ATP + (R)-Pantoate + beta-Alanine <=> AMP + Diphosphate + Pantothenate (R02473, EC 6.3.2.1). Catalysed by pantoate--beta-alanine ligase: panC (LP6_2694).

Further reactions:
- CoA + Apo-[acyl-carrier protein] => Acyl-carrier protein + Adenosine 3',5'-bisphosphate. CoA + Apo-[acyl-carrier protein] <=> Adenosine 3',5'-bisphosphate + Acyl-carrier protein (R01625, EC 2.7.8.-). Catalysed by 4'-phosphopantetheinyl transferase: LP6_0774.
- Pantetheine => Pantetheine 4'-phosphate. ATP + Pantetheine <=> ADP + Pantetheine 4'-phosphate (R02971, EC 2.7.1.33). Catalysed by type III pantothenate kinase: baf.
- N-((R)-Pantothenoyl)-L-cysteine => (R)-4'-Phosphopantothenoyl-L-cysteine. ATP + N-((R)-Pantothenoyl)-L-cysteine <=> ADP + (R)-4'-Phosphopantothenoyl-L-cysteine (R04391, EC 2.7.1.33). Catalysed by type III pantothenate kinase: baf.

Modules complete in this genome:
- Coenzyme A biosynthesis, pantothenate => CoA (M00120)
